Ubiquinone and other terpenoid-quinone biosynthesis in Blautia torques ERR2230104
Subsystem of AGORA2 Blautia torques ERR2230104, a genome-scale metabolic model of Blautia torques ERR2230104, version 2.01. It holds 13 reactions.

reaction | equation | compartment | EC | gene rule | PMID
CHRPL: Chorismate pyruvate lyase | chorismate → 4-hydroxybenzoate + Pyruvate | cytosol | 4.1.3.40 | - | -
HBZOPT: Hydroxybenzoate octaprenyltransferase | 4-hydroxybenzoate + all-trans-Octaprenyl diphosphate → 3-Octaprenyl-4-hydroxybenzoate + Diphosphate | cytosol | 2.5.1.39 | - | -
OPHBDC: Octaprenyl-hydroxybenzoate decarboxylase | 3-Octaprenyl-4-hydroxybenzoate + H+ → 2-Octaprenylphenol + CO2 | cytosol | 4.1.1.- | - | -
OPHHX3: 2-Octaprenylphenol hydroxylase (anaerobic) | 2-Octaprenylphenol + 2 ATP + 3 H2O + NAD+ → 2-Octaprenyl-6-hydroxyphenol + 2 ADP + 3 H+ + NADH + 2 phosphate | cytosol | - | - | -
OHPHM: 2-octaprenyl-6-hydroxyphenol methylase | 2-Octaprenyl-6-hydroxyphenol + S-Adenosyl-L-methionine → 2-Octaprenyl-6-methoxyphenol + S-Adenosyl-L-homocysteine + H+ | cytosol | 2.1.1.222, 2.1.1.64 | - | -
OMPHHX3: 2-octaprenyl-6-methoxyphenol hydroxylase (anaerobic) | 2-Octaprenyl-6-methoxyphenol + 2 ATP + 3 H2O + NAD+ → 2-Octaprenyl-6-methoxy-1,4-benzoquinol + 2 ADP + 3 H+ + NADH + 2 phosphate | cytosol | 1.14.13.- | - | -
OMBZLM: 2-Octaprenyl-6-methoxy-benzoquinol methylase | 2-Octaprenyl-6-methoxy-1,4-benzoquinol + S-Adenosyl-L-methionine → 2-Octaprenyl-3-methyl-6-methoxy- 1,4-benzoquinol + S-Adenosyl-L-homocysteine + H+ | cytosol | 2.1.1.201 | - | -
OMMBLHX3: 2-Octaprenyl-3-methyl-6-methoxy-1,4-benzoquinol hydroxylase (anaerobic) | 2-Octaprenyl-3-methyl-6-methoxy- 1,4-benzoquinol + 2 ATP + 3 H2O + NAD+ → 2-Octaprenyl-3-methyl-5-hydroxy-6-methoxy-1,4-benzoquinol + 2 ADP + 3 H+ + NADH + 2 phosphate | cytosol | 1.14.13.- | - | -
DMQMT: 3-Dimethylubiquinonol 3-methyltransferase | 2-Octaprenyl-3-methyl-5-hydroxy-6-methoxy-1,4-benzoquinol + S-Adenosyl-L-methionine → S-Adenosyl-L-homocysteine + H+ + Ubiquinol-8 | cytosol | 2.1.1.64 | - | -
AMMQT7rev: S-adenosylmethione:2-demthylmenaquinone methyltransferase (menaquinone 7), reversed | S-Adenosyl-L-homocysteine + H+ + Menaquinone 7 → 2-Demethylmenaquinone 7 + S-Adenosyl-L-methionine | cytosol | 2.1.1.163 | - | -
DHNAOT7: 1,4-dihydroxy-2-naphthoate polyprenyltransferase | 2-Demethylmenaquinone 7 + CO2 + NADH + Diphosphate → 1,4-Dihydroxy-2-naphthoate + all-trans-Heptaprenyl diphosphate + NAD+ | cytosol | 2.5.1.74 | - | -
DHNAOT4: 1,4-dihydroxy-2-naphthoate octaprenyltransferase | 1,4-Dihydroxy-2-naphthoate + H+ + all-trans-Octaprenyl diphosphate → 2-Demethylmenaquinol 8 + CO2 + Diphosphate | cytosol | 2.5.1.74 | - | -
AMMQLT8: S-adenosylmethione:2-demthylmenaquinole methyltransferase (menaquinone 8) | 2-Demethylmenaquinol 8 + S-Adenosyl-L-methionine → S-Adenosyl-L-homocysteine + H+ + Menaquinol 8 | cytosol | 2.1.1.163 | - | -